Pathway: Integrated stress response (ISR) signaling pathway - Burkholderia sp. THE68
KEGG pathway burt04156
Organism: Burkholderia sp. THE68 (Prokaryotes > Bacteria > Betaproteobacteria > Burkholderia)
Genes are placed on KEGG's reference pathway by orthology. The organism may not use every step.
Only part of this genome's gene assignments is listed here.
Class: Cellular Processes > Cell growth and death

[Genes]
- dnaK (BTHE68_03750): molecular chaperone DnaK [K04043]
- groL1 (BTHE68_19920): chaperonin GroEL [K04077; EC 5.6.1.7]
- htpG (BTHE68_07900): molecular chaperone HtpG [K04079]
